One subsystem of Acinetobacter sp. ADP1 SEED model (ModelSEED/ProjectNotebooks), a genome-scale metabolic model of Acinetobacter baylyi ADP1: 32 reactions and 12 genes.

1. (3R)-3-Hydroxybutanoyl-[acyl-carrier-protein] hydro-lyase, EC 2.3.1.85
   (R)-3-Hydroxydecanoyl-[acyl-carrier protein] ⇌ H2O + (2E)-Decenoyl-[acp]  (cytosol)
   Genes: peg.683

2. Decanoyl-[acyl-carrier protein]:malonyl-CoA, EC 1.3.1.9
   NADH + H+ + (2E)-Decenoyl-[acp] → NAD + Decanoyl-ACP  (cytosol)
   Genes: peg.2823

3. Decanoyl-[acyl-carrier protein]:malonyl-[acyl-carrier-protein], EC 2.3.1.41
   H+ + Decanoyl-ACP + Malonyl-acyl-carrierprotein- → CO2 + 3-oxododecanoyl-acp + ACP  (cytosol)
   Genes: peg.1993 or peg.848

4. (3R)-3-Hydroxydodecanoyl-[acyl-carrier-protein]:NADP+ oxidoreductase, EC 1.1.1.100
   NADP + D-3-Hydroxydodecanoyl-[acp] ⇌ NADPH + H+ + 3-oxododecanoyl-acp  (cytosol)
   Genes: peg.1885 or peg.840

5. acetyl-CoA:[acyl-carrier-protein] S-acetyltransferase, EC 2.3.1.38
   Acetyl-CoA + ACP ⇌ CoA + Acetyl-ACP  (cytosol)
   Genes: peg.1993

6. Acyl-[acyl-carrier-protein]:malonyl-[acyl-carrier-protein], EC 2.3.1.41
   H+ + Malonyl-acyl-carrierprotein- + Acetyl-ACP → CO2 + Acetoacetyl-ACP + ACP  (cytosol)
   Genes: peg.1993 or peg.848

7. (3R)-3-Hydroxybutanoyl-[acyl-carrier protein]:NADP+ oxidoreductase, EC 1.1.1.100
   NADP + (R)-3-Hydroxybutanoyl-[acyl-carrier protein] ⇌ NADPH + H+ + Acetoacetyl-ACP  (cytosol)
   Genes: peg.1885 or peg.840

8. malonyl-ACP:[acyl-carrier-protein] transferase, EC 2.3.1.0
   Malonyl-CoA + ACP ⇌ CoA + Malonyl-acyl-carrierprotein-  (cytosol)
   Genes: peg.839

9. butyryl-[acyl-carrier protein]:malonyl-[acyl-carrier-protein], EC 2.3.1.41
   H+ + Butyryl-ACP + Malonyl-acyl-carrierprotein- → CO2 + 3-Oxohexanoyl-[acp] + ACP  (cytosol)
   Genes: peg.1993 or peg.848

10. (3R)-3-Hydroxyhexanoyl-[acyl-carrier-protein]:NADP+ oxidoreductase, EC 1.1.1.100
   NADP + D-3-Hydroxyhexanoyl-[acp] ⇌ NADPH + H+ + 3-Oxohexanoyl-[acp]  (cytosol)
   Genes: peg.1885 or peg.840

11. Tetradecanoyl-[acyl-carrier protein]:malonyl-[acyl-carrier-protein], EC 2.3.1.41
   H+ + Myristoyl-ACP + Malonyl-acyl-carrierprotein- → CO2 + 3-oxohexadecanoyl-acp + ACP  (cytosol)
   Genes: peg.1993 or peg.848

12. (3R)-3-Hydroxypalmitoyl-[acyl-carrier-protein]:NADP+ oxidoreductase, EC 1.1.1.100
   NADP + R-3-hydroxypalmitoyl-acyl-carrierprotein- ⇌ NADPH + H+ + 3-oxohexadecanoyl-acp  (cytosol)
   Genes: peg.1885 or peg.840

13. hexanoyl-[acyl-carrier protein]:malonyl-[acyl-carrier-protein], EC 2.3.1.41
   H+ + Hexanoyl-ACP + Malonyl-acyl-carrierprotein- → CO2 + 3-oxooctanoyl-acp + ACP  (cytosol)
   Genes: peg.1993 or peg.848

14. (3R)-3-Hydroxyoctanoyl-[acyl-carrier-protein]:NADP+ oxidoreductase, EC 1.1.1.100
   NADP + (R)-3-Hydroxyoctanoyl-[acyl-carrier protein] ⇌ NADPH + H+ + 3-oxooctanoyl-acp  (cytosol)
   Genes: peg.1885 or peg.840

15. dodecanoyl-[acyl-carrier-protein]:malonyl-[acyl-carrier-protein], EC 2.3.1.41
   H+ + Dodecanoyl-ACP + Malonyl-acyl-carrierprotein- → CO2 + 3-oxotetradecanoyl-acp + ACP  (cytosol)
   Genes: peg.1993 or peg.848

16. (3R)-3-Hydroxytetradecanoyl-[acyl-carrier-protein]:NADP+, EC 1.1.1.100
   NADP + HMA ⇌ NADPH + H+ + 3-oxotetradecanoyl-acp  (cytosol)
   Genes: peg.1885 or peg.840

17. Octanoyl-[acyl-carrier protein]:malonyl-[acyl-carrier-protein], EC 2.3.1.41
   H+ + Octanoyl-ACP + Malonyl-acyl-carrierprotein- → CO2 + 3-oxodecanoyl-acp + ACP  (cytosol)
   Genes: peg.1993 or peg.848

18. (3R)-3-Hydroxydecanoyl-[acyl-carrier-protein]:NADP+ oxidoreductase, EC 1.1.1.100
   NADP + (R)-3-Hydroxydecanoyl-[acyl-carrier protein] ⇌ NADPH + H+ + 3-oxodecanoyl-acp  (cytosol)
   Genes: peg.1885 or peg.840

19. (3R)-3-Hydroxybutanoyl-[acyl-carrier-protein] hydro-lyase, EC 2.3.1.85
   D-3-Hydroxyhexanoyl-[acp] ⇌ H2O + (2E)-Hexenoyl-[acp]  (cytosol)
   Genes: peg.683

20. Hexanoyl-[acyl-carrier protein]:malonyl-CoA, EC 1.3.1.9
   NADH + H+ + (2E)-Hexenoyl-[acp] → NAD + Hexanoyl-ACP  (cytosol)
   Genes: peg.2823

21. (3R)-3-Hydroxypalmitoyl-[acyl-carrier-protein] hydro-lyase, EC 2.3.1.85
   HMA ⇌ H2O + (2E)-Tetradecenoyl-[acp]  (cytosol)
   Genes: peg.683

22. Tetradecanoyl-[acyl-carrier protein]:malonyl-CoA, EC 1.3.1.9
   NADH + H+ + (2E)-Tetradecenoyl-[acp] → NAD + Myristoyl-ACP  (cytosol)
   Genes: peg.2823

23. (3R)-3-Hydroxybutanoyl-[acyl-carrier-protein] hydro-lyase, EC 2.3.1.85
   (R)-3-Hydroxyoctanoyl-[acyl-carrier protein] ⇌ H2O + (2E)-Octenoyl-[acp]  (cytosol)
   Genes: peg.683

24. Octanoyl-[acyl-carrier protein]:malonyl-CoA, EC 1.3.1.9
   NADH + H+ + (2E)-Octenoyl-[acp] → NAD + Octanoyl-ACP  (cytosol)
   Genes: peg.2823

25. (3R)-3-Hydroxypalmitoyl-[acyl-carrier-protein] hydro-lyase, EC 2.3.1.85
   R-3-hydroxypalmitoyl-acyl-carrierprotein- ⇌ H2O + (2E)-Hexadecenoyl-[acp]  (cytosol)
   Genes: peg.683

26. Hexadecanoyl-[acyl-carrier protein]:malonyl-CoA, EC 1.3.1.9
   NADH + H+ + (2E)-Hexadecenoyl-[acp] → NAD + hexadecanoyl-acp  (cytosol)
   Genes: peg.2823

27. (3R)-3-Hydroxybutanoyl-[acyl-carrier-protein] hydro-lyase, EC 4.2.1.58
   (R)-3-Hydroxybutanoyl-[acyl-carrier protein] ⇌ H2O + But-2-enoyl-[acyl-carrier protein]  (cytosol)
   Genes: peg.683

28. Butyryl-[acyl-carrier protein]:malonyl-CoA, EC 1.3.1.9
   NADH + H+ + But-2-enoyl-[acyl-carrier protein] → NAD + Butyryl-ACP  (cytosol)
   Genes: peg.2823

29. (3R)-3-Hydroxybutanoyl-[acyl-carrier-protein] hydro-lyase, EC 2.3.1.85
   D-3-Hydroxydodecanoyl-[acp] ⇌ H2O + (2E)-Dodecenoyl-[acp]  (cytosol)
   Genes: peg.683

30. Dodecanoyl-[acyl-carrier protein]:malonyl-CoA, EC 1.3.1.9
   NADH + H+ + (2E)-Dodecenoyl-[acp] → NAD + Dodecanoyl-ACP  (cytosol)
   Genes: peg.2823

31. Acetyl-CoA:carbon-dioxide ligase (ADP-forming), EC 6.4.1.2
   Acetyl-CoA + Carboxybiotin-carboxyl-carrier protein ⇌ Malonyl-CoA + Holo-[carboxylase]  (cytosol)
   Genes: peg.2751 and peg.288

32. biotin-carboxyl-carrier-protein:carbon-dioxide ligase (ADP-forming), EC 6.3.4.14
   ATP + H2CO3 + Holo-[carboxylase] ⇌ ADP + Phosphate + H+ + Carboxybiotin-carboxyl-carrier protein  (cytosol)
   Genes: (peg.1661 and peg.754) or (peg.2115 and peg.754)

Subsystem: Fatty Acid Biosynthesis FASII